Nitrogen cycle - Shewanella sp. MR-4
KEGG pathway she01310
Organism: Shewanella sp. MR-4 (Prokaryotes > Bacteria > other Gammaproteobacteria > Shewanella)
The steps and any description are KEGG's general ones. This genome's genes are matched to them by orthology.
Class: Pathway map

Dissimilatory nitrate reduction, nitrate => ammonia (module M00530, partly present):
1. Nitrate => Nitrite. Nitrite + Acceptor + H2O <=> Nitrate + Reduced acceptor (R00798, EC 1.7.99.-). Catalysed by nitrate reductase / nitrite oxidoreductase, alpha subunit: Shewmr4_2226; nitrate reductase / nitrite oxidoreductase, beta subunit: Shewmr4_2227; nitrate reductase gamma subunit: Shewmr4_2229; nitrate reductase (cytochrome): Shewmr4_0704, Shewmr4_1842; nitrate reductase (cytochrome), electron transfer subunit: Shewmr4_0701, Shewmr4_1843. Alternatively: Nitrate + Hydroquinone <=> Nitrite + Quinone + H2O (R09497, EC 1.7.5.1). Catalysed by nitrate reductase / nitrite oxidoreductase, alpha subunit: Shewmr4_2226; nitrate reductase / nitrite oxidoreductase, beta subunit: Shewmr4_2227; nitrate reductase gamma subunit: Shewmr4_2229. Alternatively: 2 Ferrocytochrome + Nitrate <=> 2 Ferricytochrome + Nitrite + H2O (R03071, EC 1.9.6.1). Catalysed by nitrate reductase (cytochrome): Shewmr4_0704, Shewmr4_1842.
2. Nitrite => Ammonia. Ammonia + 2 H2O + 6 Ferricytochrome c <=> Nitrite + 6 Ferrocytochrome c + 6 H+ (R05712, EC 1.7.2.2). Catalysed by nitrite reductase (cytochrome c-552): Shewmr4_0659.

Further reactions:
Nitric oxide => Nitrous oxide. 2 Nitric oxide + 2 Ferrocytochrome c + 2 H+ <=> Nitrous oxide + 2 Ferricytochrome c + H2O (R00294, EC 1.7.2.5). Catalysed by nitric oxide reductase subunit B: Shewmr4_3089.
